Transport, Outer Membrane Porin in an organism or community that the file does not name
Subsystem of NP_bin_1_pep (JianfengLiu1/Biohydrogen_GEMs_iMeta), a genome-scale metabolic model of an organism or community that the file does not name. It holds 33 reactions.
The model file names no subsystems; reactions are grouped by the subsystem or pathway that their identifiers have in BiGG, VMH, KEGG or MetaCyc, so a group may be only a fragment of its pathway.

1. 23cCMP transport via diffusion (extracellular to periplasm) (23CCMPtex)
   2',3'-Cyclic CMP [extracellular space] <=> 2',3'-Cyclic CMP [periplasm]
   MetaNetX MNXR94720

2. 23cGMP transport via diffusion (extracellular to periplasm) (23CGMPtex)
   2',3'-Cyclic GMP [extracellular space] <=> 2',3'-Cyclic GMP [periplasm]
   MetaNetX MNXR94721

3. 23cUMP transport via diffusion (extracellular to periplasm) (23CUMPtex)
   2',3'-Cyclic UMP [extracellular space] <=> 2',3'-Cyclic UMP [periplasm]
   MetaNetX MNXR94726

4. 3AMP transport via diffusion (extracellular to periplasm) (3AMPtex)
   3 AMP [extracellular space] <=> 3 AMP [periplasm]
   MetaNetX MNXR94857

5. Cadmium (Cd+2) transport via diffusion (extracellular to periplasm) (CD2tex)
   Cadmium [extracellular space] <=> Cadmium [periplasm]
   Rhea 28707, 28708; MetaNetX MNXR96499

6. Cellobiose transport transport via diffusion extracellular to periplasm (CLBtex)
   Cellobiose [extracellular space] <=> Cellobiose [periplasm]
   MetaNetX MNXR96760

7. CO2 transport via diffusion (extracellular to periplasm) (CO2tex)
   CO2 [extracellular space] <=> CO2 [periplasm]
   Genes: none (spontaneous)
   MetaNetX MNXR96810

8. Cobalt (Co+2) transport via diffusion (extracellular to periplasm) (COBALT2tex)
   Co2+ [extracellular space] <=> Co2+ [periplasm]
   Rhea 28578, 28579; MetaNetX MNXR96821

9. Decanoate transport via diffusion (extracellular to periplasm) (DCAtex)
   Decanoate (n-C10:0) [extracellular space] <=> Decanoate (n-C10:0) [periplasm]
   MetaNetX MNXR97181

10. Deoxyguanosine transport via diffusion (extracellular to periplasm) (DGSNtex)
   Deoxyguanosine [extracellular space] <=> Deoxyguanosine [periplasm]
   MetaNetX MNXR97324

11. Deoxyinosine transport via diffusion (extracellular to periplasm) (DINStex)
   Deoxyinosine [extracellular space] <=> Deoxyinosine [periplasm]
   MetaNetX MNXR97466

12. D-fructose transport via diffusion (extracellular to periplasm) (FRUtex)
   D-Fructose [extracellular space] <=> D-Fructose [periplasm]
   MetaNetX MNXR99663

13. D-galactose transport via diffusion (extracellular to periplasm) (GALtex)
   D-Galactose [extracellular space] <=> D-Galactose [periplasm]
   Rhea 34915, 34916; MetaNetX MNXR100025

14. Glycerol-3-phosphate transport via diffusion (extracellular to periplasm) (GLYC3Ptex)
   Glycerol 3-phosphate [extracellular space] <=> Glycerol 3-phosphate [periplasm]
   Rhea 34967, 34968; MetaNetX MNXR100308

15. H2O transport via diffusion (extracellular to periplasm) (H2Otex)
   H2O [extracellular space] <=> H2O [periplasm]
   Genes: none (spontaneous)
   Rhea 29667, 29668; MetaNetX MNXR98641

16. Hexanoate transport via diffusion (extracellular to periplasm) (HXAtex)
   Hexanoate (n-C6:0) [extracellular space] <=> Hexanoate (n-C6:0) [periplasm]
   MetaNetX MNXR100750

17. Indole transport via diffusion (extracellular to periplasm) (INDOLEtex)
   Indole [extracellular space] <=> Indole [periplasm]
   MetaNetX MNXR100836

18. Lactose transport via diffusion (extracellular to periplasm) (LCTStex)
   Lactose [extracellular space] <=> Lactose [periplasm]
   MetaNetX MNXR101027

19. L-Lyxose transport via diffusion (extracellular to periplasm) (LYXtex)
   L-Lyxose [extracellular space] <=> L-Lyxose [periplasm]
   MetaNetX MNXR101272

20. Methanol transport via diffusion (extracellular to periplasm) (MEOHtex)
   Methanol [extracellular space] <=> Methanol [periplasm]
   Genes: none (spontaneous)
   Rhea 34871, 34872; MetaNetX MNXR101464

21. Mannitol transport via diffusion (extracellular to periplasm) (MNLtex)
   D-Mannitol [extracellular space] <=> D-Mannitol [periplasm]
   MetaNetX MNXR101678

22. Ammonia transport via diffusion (extracellular to periplasm) (NH4tex)
   Ammonium [extracellular space] <=> Ammonium [periplasm]
   Genes: none (spontaneous)
   Rhea 28747, 28748; MetaNetX MNXR101950

23. Nitrite transport via diffusion (extracellular to periplasm) (NO2tex)
   Nitrite [extracellular space] <=> Nitrite [periplasm]
   Rhea 28983, 28984; MetaNetX MNXR101912

24. Oxygen transport via diffusion (extracellular to periplasm) (O2tex)
   O2 [extracellular space] <=> O2 [periplasm]
   Genes: none (spontaneous)
   MetaNetX MNXR102090

25. Octanoate transport via diffusion (extracellular to periplasm) (OCTAtex)
   Octanoate (n-C8:0) [extracellular space] <=> Octanoate (n-C8:0) [periplasm]
   Rhea 29759, 29760; MetaNetX MNXR99126

26. L-Prolinylglycine transport via diffusion (extracellular to periplasm) (PROGLYtex)
   L-Prolinylglycine [extracellular space] <=> L-Prolinylglycine [periplasm]
   MetaNetX MNXR103191

27. L-rhamnose transport via diffusion (extracellular to periplasm) (RMNtex)
   L-Rhamnose [extracellular space] <=> L-Rhamnose [periplasm]
   Rhea 34995, 34996; MetaNetX MNXR104042

28. Sulfate transport via diffusion (extracellular to periplasm) (SO4tex)
   Sulfate [extracellular space] <=> Sulfate [periplasm]
   Rhea 34983, 34984; MetaNetX MNXR104469

29. Thymidine transport via diffusion (extracellular to periplasm) (THMDtex)
   Thymidine [extracellular space] <=> Thymidine [periplasm]
   MetaNetX MNXR104821

30. Uracil transport via diffusion (extracellular to periplasm) (URAtex)
   Uracil [extracellular space] <=> Uracil [periplasm]
   Rhea 27318, 27319; MetaNetX MNXR105147

31. Xanthine transport via diffusion (extracellular to periplasm) (XANtex)
   Xanthine [extracellular space] <=> Xanthine [periplasm]
   MetaNetX MNXR105226

32. Xanthosine transport via diffusion (extracellular to periplasm) (XTSNtex)
   Xanthosine [extracellular space] <=> Xanthosine [periplasm]
   MetaNetX MNXR105247

33. D-xylose transport via diffusion (extracellular to periplasm) (XYLtex)
   D-Xylose [extracellular space] <=> D-Xylose [periplasm]
   MetaNetX MNXR105270